One subsystem of Bacillus subtilis subsp. subtilis str. 168 SEED model (ModelSEED/ProjectNotebooks), a genome-scale metabolic model of Bacillus subtilis subsp. subtilis str. 168: 5 reactions and 5 genes.

1. Biotin:CoA ligase (AMP-forming), EC 6.2.1.11
   PPi + Biotinyl-5-AMP → ATP + H+ + BIOT  (cytosol)
   Genes: peg.2248

2. 6-Carboxyhyxanoate:CoA ligase (AMP-forming), EC 6.2.1.14
   ATP + CoA + H+ + Pimelate → PPi + AMP + Pimeloyl-CoA  (cytosol)
   Genes: peg.3027

3. 6-Carboxyhexanoyl-CoA:L-alanine C-carboxyhexanoyltransferase, EC 2.3.1.47
   L-Alanine + H+ + Pimeloyl-CoA → CoA + CO2 + 8-Amino-7-oxononanoate  (cytosol)
   Genes: peg.3025

4. S-Adenosyl-L-methionine:8-amino-7-oxononanoate aminotransferase, EC 2.6.1.62
   S-Adenosyl-L-methionine + 8-Amino-7-oxononanoate ⇌ 7-8-Diaminononanoate + S-Adenosyl-4-methylthio-2-oxobutanoate  (cytosol)
   Genes: peg.3026

5. 7,8-Diaminononanoate:carbon-dioxide cyclo-ligase, EC 6.3.3.3
   ATP + CO2 + 7-8-Diaminononanoate → ADP + Phosphate + 3 H+ + Dethiobiotin  (cytosol)
   Genes: peg.3024

Genes: peg.3025, peg.2248, peg.3024, peg.3026, peg.3027

Subsystem: Biotin biosynthesis